One subsystem of iEco1335_W3110 (laurashub/BMI206IndividualProject), a genome-scale metabolic model of an organism or community that the file does not name: 13 reactions and 22 genes.

- 2-Demethylmenaquinol 8 + Fumarate -> 2-Demethylmenaquinone 8 + Succinate in the cytosol. fumarate reductase (EC 1.3.99.1), encoded by ECK4147 and ECK4148 and ECK4149 and ECK4150.
- ATP + Coenzyme A + Succinate <-> ADP + Phosphate + Succinyl-CoA in the cytosol. succinyl-CoA synthetase (ADP-forming) (EC 6.2.1.5), encoded by ECK0716 and ECK0717.
- Fumarate + H2O <-> L-Malate in the cytosol. fumarase (EC 4.2.1.2), encoded by (ECK1607) or (ECK4115) or (ECK1606).
- L-Malate + Nicotinamide adenine dinucleotide <-> H+ + Nicotinamide adenine dinucleotide - reduced + Oxaloacetate in the cytosol. malate dehydrogenase (EC 1.1.1.37), encoded by ECK3225.
- Acetyl-CoA + H2O + Oxaloacetate -> Citrate + Coenzyme A + H+ in the cytosol. citrate synthase, encoded by ECK0709.
- Citrate <-> cis-Aconitate + H2O in the cytosol. aconitase (half-reaction A, Citrate hydro-lyase) (EC 4.2.1.3), encoded by (ECK1271) or (ECK0117).
- cis-Aconitate + H2O <-> Isocitrate in the cytosol. aconitase (half-reaction B, Isocitrate hydro-lyase) (EC 4.2.1.3), encoded by (ECK0117) or (ECK1271).
- Isocitrate + Nicotinamide adenine dinucleotide phosphate <-> 2-Oxoglutarate + CO2 + Nicotinamide adenine dinucleotide phosphate - reduced in the cytosol. isocitrate dehydrogenase (NADP) (EC 1.1.1.42), encoded by ECK1122.
- 2-Oxoglutarate + Coenzyme A + Nicotinamide adenine dinucleotide -> CO2 + Nicotinamide adenine dinucleotide - reduced + Succinyl-CoA in the cytosol. 2-Oxogluterate dehydrogenase, encoded by ECK0115 and ECK0714 and ECK0715.
- Citrate -> Acetate + Oxaloacetate in the cytosol. Citrate lyase (EC 4.1.3.6), encoded by ECK0607 and ECK0608 and ECK0609 and ECK0610.
- L-Malate + Ubiquinone-8 -> Oxaloacetate + Ubiquinol-8 in the cytosol. Malate dehydrogenase (ubiquinone 8 as acceptor) (EC 1.1.99.16), encoded by ECK2202.
- L-Malate + Menaquinone 8 -> Menaquinol 8 + Oxaloacetate in the cytosol. Malate dehydrogenase (menaquinone 8 as acceptor) (EC 1.1.99.16), encoded by ECK2202.
- Fumarate + Menaquinol 8 -> Menaquinone 8 + Succinate in the cytosol. fumarate reductase (EC 1.3.99.1), encoded by ECK4147 and ECK4148 and ECK4149 and ECK4150.

Genes: ECK1271, ECK0117, ECK0115, ECK0714, ECK0715, ECK0607, ECK0608, ECK0609, ECK0610, ECK0709, ECK4147, ECK4148, ECK4149, ECK4150, ECK1607, ECK4115, ECK1606, ECK1122, ECK3225, ECK2202, ECK0716, ECK0717

Subsystem: Citric Acid Cycle